filtered-Reactions.tbl (DriesClose/Validation-PaRMMoSaHN): L-lysine biosynthesis VI
Organism: an organism or community that the file does not name
7 reactions and 7 genes.

1. meso-2,6-diaminoheptanedioate carboxy-lyase (L-lysine-forming) (rxn00313_c0), EC 4.1.1.20
   H+ + meso-2,6-Diaminopimelate -> CO2 + L-Lysine  (cytosol)
   Genes: KDHFCO_06175

2. ATP:L-aspartate 4-phosphotransferase (rxn00337_c0), EC 2.7.2.4
   ATP + L-Aspartate <-> ADP + 4-Phospho-L-aspartate  (cytosol)
   Genes: KDHFCO_09420

3. L-Aspartate-4-semialdehyde:NADP+ oxidoreductase (phosphorylating) (rxn01643_c0), EC 1.2.1.11
   Phosphate + NADP + L-Aspartate4-semialdehyde <-> H+ + NADPH + 4-Phospho-L-aspartate  (cytosol)
   Genes: KDHFCO_04565

4. L-Aspartate-4-semialdehyde hydro-lyase (adding pyruvate and cyclizing) (rxn01644_c0), EC 4.3.3.7, 4.2.1.52
   Pyruvate + L-Aspartate4-semialdehyde -> H2O + H+ + (2S,4S)-4-Hydroxy-2,3,4,5-tetrahydrodipicolinate  (cytosol)
   Genes: KDHFCO_04580

5. 2,3,4,5-Tetrahydrodipicolinate:NAD+ oxidoreductase (rxn02928_c0), EC 1.17.1.8, 1.3.1.26
   H+ + NADH + (2S,4S)-4-Hydroxy-2,3,4,5-tetrahydrodipicolinate -> H2O + NAD + tetrahydrodipicolinate  (cytosol)
   Genes: KDHFCO_04920

6. 2,3,4,5-Tetrahydrodipicolinate:NADP+ oxidoreductase (rxn02929_c0), EC 1.17.1.8, 1.3.1.26
   H+ + NADPH + (2S,4S)-4-Hydroxy-2,3,4,5-tetrahydrodipicolinate -> H2O + NADP + tetrahydrodipicolinate  (cytosol)
   Genes: KDHFCO_04920

7. LL-2,6-diaminoheptanedioate:2-oxoglutarate aminotransferase (rxn07441_c0), EC 2.6.1.83
   2-Oxoglutarate + LL-2,6-Diaminopimelate -> H2O + H+ + L-Glutamate + tetrahydrodipicolinate  (cytosol)
   Genes: KDHFCO_00365 or KDHFCO_10455